Path2Models BMID000000141964: Thiamine metabolism
Organism: Cyanothece sp. (strain PCC 8802)
8 reactions and 11 genes.
The model assigns no subsystems; reactions are grouped by the KEGG pathway of their KEGG reaction, so a group may be only a fragment of its pathway. Arrows are two-way because the pipeline did not curate directions.

reaction | equation | compartment | EC | gene rule | PMID
MNXR48815_i: L-cysteine:[ThiI] sulfurtransferase | L-cysteine zwitterion + [Enzyme]-cysteine <-> L-alanine zwitterion + [Enzyme]-S-sulfanylcysteine | intracellular | 2.8.1.7 | Cyan8802_0429 or Cyan8802_1092 or Cyan8802_1811 or Cyan8802_4080 | -
MNXR15334_i: R03472 | 4-amino-5-hydroxymethyl-2-methylpyrimidine <-> 5-amino-1-(5-phosphonato-D-ribosyl)imidazol-3-ium | intracellular | - | Cyan8802_3442 | -
MNXR55960_i: 2-methyl-4-amino-5-hydroxymethylpyrimidine-diphosphate:4-methyl-5-(2-phosphoethyl)-thiazole 2-methyl-4-aminopyridine-5-methenyltransferase | H(+) + 2-Methyl-4-amino-5-hydroxymethylpyrimidine diphosphate + 4-methyl-5-(2-phosphonatooxyethyl)thiazole(2-) <-> diphosphate(3-) + thiamine(1+) monophosphate(2-) | intracellular | 2.5.1.3 | Cyan8802_2684 or MetaCyc_GJC3_2707_MONOMER | -
MNXR55959_i: ATP:thiamin-phosphate phosphotransferase | ATP + thiamine(1+) monophosphate(2-) <-> ADP + Thiamine diphosphate | intracellular | 2.7.4.16 | Cyan8802_3257 or MetaCyc_GJC3_3290_MONOMER | -
MNXR55934_i: Thiamin diphosphate phosphohydrolase | H2O + Thiamine diphosphate <-> H(+) + thiamine(1+) monophosphate(2-) + phosphate | intracellular | 3.6.1.15 | Cyan8802_3257 | -
MNXR1819_i: 1-Deoxy-D-xylulose-5-phosphate pyruvate-lyase (carboxylating) | H(+) + pyruvate + D-glyceraldehyde 3-phosphate <-> CO(2) + 1-deoxy-D-xylulose 5-phosphate(2-) | intracellular | 2.2.1.7 | Cyan8802_0484 or MetaCyc_GJC3_487_MONOMER | -
MNXR19154_i: 2-(2-carboxy-4-methylthiazol-5-yl)ethyl phosphate isomerase | 2-(2-carboxy-4-methylthiazol-5-yl)ethyl phosphate <-> (R,Z)- 2-(2-carboxy-4-methylthiazol-5(2H)-ylidene)ethyl phosphate | intracellular | 5.3.99.10 | - | -
MNXR2946_i: ATP:4-methyl-5-(2-hydroxyethyl)-thiazole 2-phosphotransferase | H(+) + ADP + 4-methyl-5-(2-phosphonatooxyethyl)thiazole(2-) <-> ATP + 5-(2-hydroxyethyl)-4-methylthiazole | intracellular | 2.7.1.50 | MetaCyc_GJC3_2707_MONOMER | -